indole-3-acetate biosynthesis II in an organism or community that the file does not name
Subsystem of UTI89 (PaulineGHG/aucomana), a genome-scale metabolic model of an organism or community that the file does not name. It holds 3 reactions and 13 genes.

reaction | equation | compartment | EC | gene rule | PMID
putative amidase | (indol-3-yl)acetonitrile + 2 H2O -> (indol-3-yl)acetate + ammonium | cytosol | - | UTI89_C0629 | -
putative amidase | H2O + (indol-3-yl)acetamide -> (indol-3-yl)acetate + ammonium | cytosol | - | (UTI89_C2212) or (UTI89_C0629) or (UTI89_C4786) or (UTI89_C0259) or (UTI89_C3472) or (UTI89_C3218) or (UTI89_C3410) or (UTI89_C0997) | -
putative aminotransferase | L-tryptophan + 2-oxoglutarate <-> (indol-3-yl)pyruvate + L-glutamate | cytosol | - | (UTI89_C1000) or (UTI89_C4629) or (UTI89_C2711) or (UTI89_C2572) or (UTI89_C1658) | -

Genes: UTI89_C0629, UTI89_C2212, UTI89_C4786, UTI89_C0259, UTI89_C3472, UTI89_C3218, UTI89_C3410, UTI89_C0997, UTI89_C1000, UTI89_C4629, UTI89_C2711, UTI89_C2572, UTI89_C1658